Alanine and aspartate metabolism in Escherichia coli P0301867 13
Subsystem of AGORA2 Escherichia coli P0301867 13, a genome-scale metabolic model of Escherichia coli P0301867 13, version 2.01. It holds 10 reactions and 13 genes.

1. Alanine Racemase, EC 5.1.1.1
   L-alanine <=> D-alanine  (cytosol)
   Genes: 1125642.3.1386.peg or 1125642.3.4640.peg

2. D-alanine--D-alanine ligase (EC 6.3.2.4)
   2 D-alanine + ATP => ADP + D-Alanyl-D-alanine + H+ + phosphate  (cytosol)

3. D-Amino acid dehydrogenase, EC 1.4.99.1
   D-alanine + FAD + H2O => FADH2 + Ammonium + Pyruvate  (cytosol)
   Genes: ECP030186713_RS07065

4. Argininosuccinate Lyase, EC 4.3.2.1
   N(omega)-(L-Arginino)succinate <=> L-arginine + Fumarate  (cytosol)
   Genes: 1125642.3.1348_25.peg or 1125642.3.4546_26.peg

5. Argininosuccinate Synthase, EC 6.3.4.5
   L-aspartate + ATP + L-citrulline => AMP + N(omega)-(L-Arginino)succinate + H+ + Diphosphate  (cytosol)
   Genes: 1125642.3.3626_23.peg

6. Asparagine Synthase (Glutamine-Hydrolysing), EC 6.3.5.4
   L-aspartate + ATP + L-glutamine + H2O => AMP + L-asparagine + L-glutamate + H+ + Diphosphate  (cytosol)
   Genes: 1125642.3.779_11.peg

7. L-Asparagine Amidohydrolase / Cyanoamino Acid Metabolism / Nitrogen Metabolism Ec:3.5.1.1 Ec:3.5.1.38
   L-asparagine + H2O => L-aspartate + Ammonium  (cytosol)
   Genes: 1125642.3.2022_16.peg or 1125642.3.3255_15.peg

8. asparagine synthetase, EC 6.3.1.1
   L-aspartate + ATP + Ammonium => AMP + L-asparagine + H+ + Diphosphate  (cytosol)
   Genes: 1125642.3.4290.peg

9. L-aspartase, EC 4.3.1.1
   L-aspartate => Fumarate + Ammonium  (cytosol)
   Genes: ECP030186713_RS23955

10. Aspartate Transaminase, EC 2.6.1.1
   2-Oxoglutarate + L-aspartate <=> L-glutamate + Oxaloacetate  (cytosol)
   Genes: 1125642.3.1134.peg or 1125642.3.5023.peg